# Carbon metabolism - Spiroplasma sabaudiense
KEGG pathway ssab01200
Organism: Spiroplasma sabaudiense (Prokaryotes > Bacteria > Mycoplasmatota > Spiroplasma)
Derived from the reference map by orthology, which does not show that the pathway is active here.
Only part of this genome's gene assignments is listed here.
Class: Pathway map

[Glycolysis (Embden-Meyerhof pathway), glucose => pyruvate (module M00001, complete in this genome)]
1) alpha-D-Glucose => alpha-D-Glucose 6-phosphate. ATP + alpha-D-Glucose <=> ADP + alpha-D-Glucose 6-phosphate (R01786, EC 2.7.1.2). Catalysed by glucokinase: glk (SSABA_v1c05050).
2) alpha-D-Glucose 6-phosphate <=> D-Fructose 6-phosphate (R13199, EC 5.3.1.9). Catalysed by glucose-6-phosphate isomerase: pgi (SSABA_v1c06250).
3) D-Fructose 6-phosphate => D-Fructose 1,6-bisphosphate. ATP + D-Fructose 6-phosphate <=> ADP + D-Fructose 1,6-bisphosphate (R00756, EC 2.7.1.11). Catalysed by 6-phosphofructokinase 1: pfkA (SSABA_v1c01490).
4) D-Fructose 1,6-bisphosphate <=> Glycerone phosphate + D-Glyceraldehyde 3-phosphate (R01068, EC 4.1.2.13). Catalysed by fructose-bisphosphate aldolase, class II: fbaA (SSABA_v1c08210).
5) Glycerone phosphate <=> D-Glyceraldehyde 3-phosphate. D-Glyceraldehyde 3-phosphate <=> Glycerone phosphate (R01015, EC 5.3.1.1). Catalysed by triosephosphate isomerase (TIM): tpiA (SSABA_v1c01250).
6) D-Glyceraldehyde 3-phosphate <=> 3-Phospho-D-glyceroyl phosphate. D-Glyceraldehyde 3-phosphate + Orthophosphate + NAD+ <=> 3-Phospho-D-glyceroyl phosphate + NADH + H+ (R01061, EC 1.2.1.12). Catalysed by glyceraldehyde 3-phosphate dehydrogenase (phosphorylating): gap (SSABA_v1c06820).
7) 3-Phospho-D-glyceroyl phosphate <=> 3-Phospho-D-glycerate. ATP + 3-Phospho-D-glycerate <=> ADP + 3-Phospho-D-glyceroyl phosphate (R01512, EC 2.7.2.3). Catalysed by phosphoglycerate kinase: pgk (SSABA_v1c06810).
8) 3-Phospho-D-glycerate <=> 2-Phospho-D-glycerate. 2-Phospho-D-glycerate <=> 3-Phospho-D-glycerate (R01518, EC 5.4.2.12). Catalysed by 2,3-bisphosphoglycerate-independent phosphoglycerate mutase: pgm (SSABA_v1c01270).
9) 2-Phospho-D-glycerate <=> Phosphoenolpyruvate. 2-Phospho-D-glycerate <=> Phosphoenolpyruvate + H2O (R00658, EC 4.2.1.11). Catalysed by enolase 1/2/3: eno (SSABA_v1c01450).
10) Phosphoenolpyruvate => Pyruvate. ATP + Pyruvate <=> ADP + Phosphoenolpyruvate (R00200, EC 2.7.1.40). Catalysed by pyruvate kinase: pyk1 (SSABA_v1c01500), pyk2 (SSABA_v1c01530).

[Phosphate acetyltransferase-acetate kinase pathway, acetyl-CoA => acetate (module M00579, complete in this genome)]
1) Acetyl-CoA <=> Acetyl phosphate. Acetyl-CoA + Orthophosphate <=> CoA + Acetyl phosphate (R00230, EC 2.3.1.8). Catalysed by phosphate acetyltransferase: eutD (SSABA_v1c07120).
2) Acetyl phosphate <=> Acetate. ATP + Acetate <=> ADP + Acetyl phosphate (R00315, EC 2.7.2.1). Catalysed by acetate kinase: ackA (SSABA_v1c07110).

[Reductive pentose phosphate cycle (Calvin cycle) (module M00165, partly present)]
1) CO2 + D-Ribulose 1,5-bisphosphate => 3-Phospho-D-glycerate. Reaction R00024.
2) 3-Phospho-D-glycerate <=> 3-Phospho-D-glyceroyl phosphate. Reaction R01512 (pgk), as in step 7 of module M00001.
3) 3-Phospho-D-glyceroyl phosphate <=> D-Glyceraldehyde 3-phosphate. Reaction R01061 (gap), as in step 6 of module M00001.
4) D-Glyceraldehyde 3-phosphate <=> Glycerone phosphate. Reaction R01015 (tpiA), as in step 5 of module M00001.
5) D-Glyceraldehyde 3-phosphate + Glycerone phosphate <=> D-Fructose 1,6-bisphosphate. Reaction R01068 (fbaA), as in step 4 of module M00001.
6) D-Fructose 1,6-bisphosphate => D-Fructose 6-phosphate. Reaction R00762.
7) D-Fructose 6-phosphate + D-Glyceraldehyde 3-phosphate <=> D-Erythrose 4-phosphate + D-Xylulose 5-phosphate (R01067, EC 2.2.1.1). Catalysed by transketolase: tkt (SSABA_v1c05030).
8) D-Erythrose 4-phosphate + Glycerone phosphate => Sedoheptulose 1,7-bisphosphate. Sedoheptulose 1,7-bisphosphate <=> Glycerone phosphate + D-Erythrose 4-phosphate (R01829, EC 4.1.2.13). Catalysed by fructose-bisphosphate aldolase, class II: fbaA.
9) From the product of step 7: D-Erythrose 4-phosphate + D-Fructose 6-phosphate <=> Sedoheptulose 7-phosphate + D-Glyceraldehyde 3-phosphate. Reaction R08575.
10) From the product of step 8: Sedoheptulose 1,7-bisphosphate => Sedoheptulose 7-phosphate. Reaction R01845.
11) Sedoheptulose 7-phosphate + D-Glyceraldehyde 3-phosphate <=> D-Ribose 5-phosphate + D-Xylulose 5-phosphate (R01641, EC 2.2.1.1). Catalysed by transketolase: tkt.
12) D-Ribose 5-phosphate <=> D-Ribulose 5-phosphate (R01056, EC 5.3.1.6). Catalysed by ribose 5-phosphate isomerase B: rpiB (SSABA_v1c00440).
13) From the product of step 11: D-Xylulose 5-phosphate <=> D-Ribulose 5-phosphate. D-Ribulose 5-phosphate <=> D-Xylulose 5-phosphate (R01529, EC 5.1.3.1). Catalysed by ribulose-phosphate 3-epimerase: rpe (SSABA_v1c06580).
14) D-Ribulose 5-phosphate => D-Ribulose 1,5-bisphosphate. Reaction R01523.

[Further reactions]
  Glycine => L-Serine. 5,10-Methylenetetrahydrofolate + Glycine + H2O <=> Tetrahydrofolate + L-Serine (R00945, EC 2.1.2.1). Catalysed by glycine hydroxymethyltransferase: glyA (SSABA_v1c00450).
  Glycine => Ammonia. Glycine + Tetrahydrofolate + NAD+ <=> 5,10-Methylenetetrahydrofolate + Ammonia + CO2 + NADH + H+ (R01221, EC 1.4.1.27). Catalysed by dihydrolipoyl dehydrogenase: pdhD (SSABA_v1c02460).
  10-Formyltetrahydrofolate => 5,10-Methenyltetrahydrofolate. 5,10-Methenyltetrahydrofolate + H2O <=> 10-Formyltetrahydrofolate + H+ (R01655, EC 3.5.4.9). Catalysed by methylenetetrahydrofolate dehydrogenase (NADP+) / methenyltetrahydrofolate cyclohydrolase: folD (SSABA_v1c01130).
  5,10-Methenyltetrahydrofolate => 5,10-Methylenetetrahydrofolate. 5,10-Methylenetetrahydrofolate + NADP+ <=> 5,10-Methenyltetrahydrofolate + NADPH (R01220, EC 1.5.1.5). Catalysed by methylenetetrahydrofolate dehydrogenase (NADP+) / methenyltetrahydrofolate cyclohydrolase: folD.
  Dihydrolipoylprotein => Lipoylprotein. Dihydrolipoylprotein + NAD+ <=> Lipoylprotein + NADH + H+ (R03815, EC 1.8.1.4). Catalysed by dihydrolipoyl dehydrogenase: pdhD.
  D-Ribose 5-phosphate <=> 5-Phospho-alpha-D-ribose 1-diphosphate. ATP + D-Ribose 5-phosphate <=> AMP + 5-Phospho-alpha-D-ribose 1-diphosphate (R01049, EC 2.7.6.1). Catalysed by ribose-phosphate pyrophosphokinase: prs (SSABA_v1c08390).
  Pyruvate => Acetyl-CoA. Pyruvate + CoA + NAD+ <=> Acetyl-CoA + CO2 + NADH + H+ (R00209, EC 1.2.1.104). Catalysed by pyruvate dehydrogenase E1 component subunit alpha: pdhA (SSABA_v1c02430); pyruvate dehydrogenase E1 component subunit beta: pdhB (SSABA_v1c02440); dihydrolipoyl dehydrogenase: pdhD; pyruvate dehydrogenase E2 component (dihydrolipoyllysine-residue acetyltransferase): pdhC (SSABA_v1c02450).
  D-Glyceraldehyde 3-phosphate => 3-Phospho-D-glycerate. D-Glyceraldehyde 3-phosphate + NADP+ + H2O <=> 3-Phospho-D-glycerate + NADPH + H+ (R01058, EC 1.2.1.9). Catalysed by glyceraldehyde-3-phosphate dehydrogenase (NADP+): gapN (SSABA_v1c06200).
  2-Oxoglutarate => Succinyl-CoA. 2-Oxoglutarate + CoA + NAD+ <=> Succinyl-CoA + CO2 + NADH + H+ (R08549, EC 1.2.1.105). Catalysed by dihydrolipoyl dehydrogenase: pdhD.
  alpha-D-Glucose 6-phosphate <=> beta-D-Fructose 6-phosphate (R02740, EC 5.3.1.9). Catalysed by glucose-6-phosphate isomerase: pgi.
  Ammonia => Carbamoyl phosphate. ATP + Ammonia + HCO3- <=> ADP + Carbamoyl phosphate + H2O (R00150, EC 2.7.2.2). Catalysed by carbamate kinase: arcC (SSABA_v1c05140).

[Modules complete in this genome]
  Glycolysis, core module involving three-carbon compounds (M00002)
  PRPP biosynthesis, ribose-5P => PRPP (M00005)
  Glycolysis (Embden-Meyerhof pathway), glucose => pyruvate (M00001)
  Phosphate acetyltransferase-acetate kinase pathway, acetyl-CoA => acetate (M00579)
  Pyruvate oxidation, pyruvate => acetyl-CoA (M00307)
